Sulfur relay system - Sphingobium sp. EP60837
KEGG pathway sphb04122
Organism: Sphingobium sp. EP60837 (Prokaryotes > Bacteria > Alphaproteobacteria > Sphingobium)
The steps and any description are KEGG's general ones. This genome's genes are matched to them by orthology.
Class: Genetic Information Processing > Folding, sorting and degradation

Ubiquitin and ubiquitin-like proteins (Ubls) are signalling messengers that control many cellular functions, such as cell proliferation, apoptosis, and DNA repair. It is suggested that Ub-protein modification evolved from prokaryotic sulfurtransfer systems. Molybdenum cofactor (Moco) and thiamin are sulfur-containing cofactors whose biosynthesis includes a key sulfur transfer step that uses unique sulfur carrier proteins, MoaD and ThiS. Ubiquitin, MoaD, and ThiS are all structurally related proteins whose C-termini are activated through adenylation by homologous E1-like enzymes. s2T biosynthesis may share similar chemistry with Moco and thiamin synthesis. In Saccharomyces cerevisiae, Urm1 and Uba4 function as part of a ubl protein conjugation system, though they have sequence homology to bacterial sulfur-transfer enzymes and the ability to function in sulfur transfer.

[Interactions and regulation (reference wiring, genes placed by orthology)]
- iscS/EP837_00297 [iscS] activates mpsT.
- EP837_00509 [moaD] binds EP837_01079 [moeB].
- EP837_00509 [moaD] activates moaE.
- iscS/EP837_00297 [iscS] activates EP837_01079 [moeB].

[Genes]
- iscS (EP837_00296): Cysteine desulfurase [K04487; EC 2.8.1.7]
- EP837_00297: Cysteine desulfurase [K04487; EC 2.8.1.7]
- mpsT (EP837_01685): Thiosulfate sulfurtransferase [K01011; EC 2.8.1.1, 2.8.1.2]
- mnmA (EP837_01300): tRNA-specific 2-thiouridylase MnmA [K00566; EC 2.8.1.13]
- moaE (EP837_00508): Molybdopterin synthase [K03635; EC 2.8.1.12]
- moaA (EP837_00408): Cyclic pyranopterin phosphate synthase [K03639; EC 4.1.99.22]
- EP837_00509: hypothetical protein [K03636]
- EP837_01079: Adenylyltransferase and sulfurtransferase MOCS3-1 [K21029; EC 2.7.7.80]
- moaC (EP837_02413): Cyclic pyranopterin phosphate synthase [K03637; EC 4.6.1.17]
- EP837_00135: Molybdenum cofactor biosynthesis protein [K03638; EC 2.7.7.75]
